# De Novo Triacylglycerol Biosynthesis TG(18:0/20:1(11Z)/22:2(13Z,16Z)) (SMP0089990, PW091010)

Organism: Rattus norvegicus
Category: Metabolic

## Description
A triglyceride (TG, triacylglycerol, TAG, or triacylglyceride) is an ester derived from glycerol and three fatty acids. Triglycerides are the main constituents of body fat in humans and other animals, as well as vegetable fat. They are also present in the blood to enable the bidirectional transference of adipose fat and blood glucose from the liver, and are a major component of human skin oils (Wikipedia). De novo biosynthesis of triglycerides is also known as the phosphatidic acid pathway, and it is mainly associated with the liver and adipose tissue. All membrane-localized enzymes are coloured dark green in the image. First, dihydroxyacetone phosphate (or glycerone phosphate) from glycolysis is used by the cytosolic enzyme glycerol-3-phosphate dehydrogenase [NAD(+)] to synthesize sn-glycerol 3-phosphate. Second, the mitochondrial outer membrane enzyme glycerol-3-phosphate acyltransferase esterifies an acyl-group to the sn-1 position of sn-glycerol 3-phosphate to form 1-acyl-sn-glycerol 3-phosphate (lysophosphatidic acid or LPA). The next three steps are localized to the endoplasmic reticulum membrane. The enzyme 1-acyl-sn-glycerol-3-phosphate acyltransferase converts LPA into phosphatidic acid (1,2-diacyl-sn-glycerol 3-phosphate) by esterifying an acyl-group to the sn-2 position of the glycerol backbone. Next, magnesium-dependent phosphatidate phosphatase catalyzes the conversion of phosphatidic acid into diacylglycerol. Last, the enzyme diacylglycerol O-acyltransferase synthesizes triacylglycerol from diacylglycerol and a fatty acyl-CoA.

## Proteins
Glycerol-3-phosphate dehydrogenase [NAD(+)] (Gpd1l, D3ZAP9); Glycerol-3-phosphate acyltransferase 2, mitochondrial (Gpat2, D3ZI76); 1-acylglycerol-3-phosphate O-acyltransferase 1; Lipin 2; Diacylglycerol O-acyltransferase 1 (Dgat1, Q9ERM3)

## Metabolites
Coenzyme A; DG(18:0/20:1(11Z)/0:0); Dihydroxyacetone phosphate; Docosadienoyl-CoA; Glycerol 3-phosphate; Gondoyl-CoA; Hydrogen Ion; LPA(18:0/0:0); NAD; NADH; PA(18:0/20:1(11Z)); Phosphate; Stearoyl-CoA; TG(18:0/20:1(11Z)/22:2(13Z,16Z)); Water

## Reactions
1. NADH + Dihydroxyacetone phosphate + Hydrogen Ion => NAD + Glycerol 3-phosphate; catalyst: Glycerol-3-phosphate dehydrogenase [NAD(+)], cytoplasmic (Gpd1l)
2. Stearoyl-CoA + Glycerol 3-phosphate => Coenzyme A + LPA(18:0/0:0); catalyst: Glycerol-3-phosphate acyltransferase 2, mitochondrial (Gpat2)
3. Transport: LPA(18:0/0:0) [Mitochondrial Outer Membrane] => LPA(18:0/0:0) [Endoplasmic Reticulum Membrane]
4. LPA(18:0/0:0) + Gondoyl-CoA => Coenzyme A + PA(18:0/20:1(11Z)); catalyst: 1-acylglycerol-3-phosphate O-acyltransferase 1
5. Water + PA(18:0/20:1(11Z)) => Phosphate + DG(18:0/20:1(11Z)/0:0); catalyst: Lipin 2
6. Docosadienoyl-CoA + DG(18:0/20:1(11Z)/0:0) => Coenzyme A + TG(18:0/20:1(11Z)/22:2(13Z,16Z)); catalyst: Diacylglycerol O-acyltransferase (Dgat1)

## Linked pathways
Glycolysis via Dihydroxyacetone phosphate